Cardiolipin Biosynthesis CL(i-15:0/a-21:0/24:0/24:0) (SMP0425401)

Organism: Mus musculus
Category: Metabolite Pathway / Metabolic

Description
Cardiolipin (CL) is an important component of the inner mitochondrial membrane where it constitutes about 20% of the total lipid composition. It is essential for the optimal function of numerous enzymes that are involved in mitochondrial energy metabolism (Wikipedia). Cardiolipin biosynthesis occurs mainly in the mitochondria, but there also exists an alternative synthesis route for CDP-diacylglycerol that takes place in the endoplasmic reticulum. This second route may supplement this pathway. All membrane-localized enzymes are coloured dark green in the image. First, dihydroxyacetone phosphate (or glycerone phosphate) from glycolysis is used by the cytosolic enzyme glycerol-3-phosphate dehydrogenase [NAD(+)] to synthesize sn-glycerol 3-phosphate. Second, the mitochondrial outer membrane enzyme glycerol-3-phosphate acyltransferase esterifies an acyl-group to the sn-1 position of sn-glycerol 3-phosphate to form 1-acyl-sn-glycerol 3-phosphate (lysophosphatidic acid or LPA). Third, the enzyme 1-acyl-sn-glycerol-3-phosphate acyltransferase converts LPA into phosphatidic acid (PA or 1,2-diacyl-sn-glycerol 3-phosphate) by esterifying an acyl-group to the sn-2 position of the glycerol backbone. PA is then transferred to the inner mitochondrial membrane to continue cardiolipin synthesis. Fourth, magnesium-dependent phosphatidate cytidylyltransferase catalyzes the conversion of PA into CDP-diacylglycerol. Fifth, CDP-diacylglycerol--glycerol-3-phosphate 3-phosphatidyltransferase synthesizes phosphatidylglycerophosphate (PGP). Sixth, phosphatidylglycerophosphatase and protein-tyrosine phosphatase dephosphorylates PGP to form phosphatidylglycerol (PG). Last, cardiolipin synthase catalyzes the synthesis of cardiolipin by transferring a phosphatidyl group from a second CDP-diacylglycerol to PG. It requires a divalent metal cation cofactor.

References
PMID 3027100, PMID 3755721, PMID 3015943, PMID 1721057, PMID 16682971, PMID 16141072